Cardiolipin Biosynthesis CL(18:1(11Z)/18:0/20:4(5Z,8Z,11Z,14Z)/20:4(5Z,8Z,11Z,14Z)) (SMP0078722, PW079738)

Organism: Bos taurus
Category: Metabolite Pathway / Metabolic
Propagated by homology from SMP0028524

Description:
Cardiolipin (CL) is an important component of the inner mitochondrial membrane where it constitutes about 20% of the total lipid composition. It is essential for the optimal function of numerous enzymes that are involved in mitochondrial energy metabolism. (Wikipedia) Cardiolipin biosynthesis occurs mainly in the mitochondria, but there also exists an alternative synthesis route for CDP-diacylglycerol that takes place in the endoplasmic reticulum. This second route may supplement this pathway. All membrane-localized enzymes are coloured dark green in the image. First, dihydroxyacetone phosphate (or glycerone phosphate) from glycolysis is used by the cytosolic enzyme glycerol-3-phosphate dehydrogenase [NAD(+)] to synthesize sn-glycerol 3-phosphate. Second, the mitochondrial outer membrane enzyme glycerol-3-phosphate acyltransferase esterifies an acyl-group to the sn-1 position of sn-glycerol 3-phosphate to form 1-acyl-sn-glycerol 3-phosphate (lysophosphatidic acid or LPA). Third, the enzyme 1-acyl-sn-glycerol-3-phosphate acyltransferase converts LPA into phosphatidic acid (PA or 1,2-diacyl-sn-glycerol 3-phosphate) by esterifying an acyl-group to the sn-2 position of the glycerol backbone. PA is then transferred to the inner mitochondrial membrane to continue cardiolipin synthesis. Fourth, magnesium-dependent phosphatidate cytidylyltransferase catalyzes the conversion of PA into CDP-diacylglycerol. Fifth, CDP-diacylglycerol--glycerol-3-phosphate 3-phosphatidyltransferase synthesizes phosphatidylglycerophosphate (PGP). Sixth, phosphatidylglycerophosphatase and protein-tyrosine phosphatase dephosphorylates PGP to form phosphatidylglycerol (PG). Last, cardiolipin synthase catalyzes the synthesis of cardiolipin by transferring a phosphatidyl group from a second CDP-diacylglycerol to PG. It requires a divalent metal cation cofactor.

Reactions and transport:
1. NADH + Dihydroxyacetone phosphate + Hydrogen Ion => NAD + Glycerol 3-phosphate; catalysed by Glycerol-3-phosphate dehydrogenase [NAD(+)], cytoplasmic (GPD1)
2. Glycerol 3-phosphate + cis-Vaccenoyl-CoA => Coenzyme A + LPA(18:1(11Z)/0:0); catalysed by Dihydroxyacetone phosphate acyltransferase (GNPAT)
3. Stearoyl-CoA + LPA(18:1(11Z)/0:0) => Coenzyme A + PA(18:1(11Z)/18:0); catalysed by 1-acyl-sn-glycerol-3-phosphate acyltransferase delta (AGPAT4)
4. Transport: PA(18:1(11Z)/18:0) [Mitochondrial Outer Membrane] => PA(18:1(11Z)/18:0) [Mitochondrial Inner Membrane]
5. Cytidine triphosphate + PA(18:1(11Z)/18:0) => CDP-DG(18:1(11Z)/18:0) + Pyrophosphate; catalysed by Phosphatidate cytidylyltransferase 2 (CDS2); EC 2.7.7.41
6. CDP-DG(18:1(11Z)/18:0) + Glycerol 3-phosphate => Cytidine monophosphate + PGP(18:1(11Z)/18:0); catalysed by CDP-diacylglycerol--glycerol-3-phosphate 3-phosphatidyltransferase, mitochondrial (PGS1); EC 2.7.8.5
7. Water + PGP(18:1(11Z)/18:0) => Phosphate + PG(18:1(11Z)/18:0); catalysed by Protein tyrosine phosphatase, mitochondrial 1 (PTPMT1)
8. CDP-DG(20:4(5Z,8Z,11Z,14Z)/20:4(5Z,8Z,11Z,14Z)) + PG(18:1(11Z)/18:0) => Cytidine monophosphate + CL(18:1(11Z)/18:0/20:4(5Z,8Z,11Z,14Z)/20:4(5Z,8Z,11Z,14Z)); catalysed by CRLS1 protein (CRLS1)

Linked pathways:
Glycolysis via Dihydroxyacetone phosphate

Proteins:
Glycerol-3-phosphate dehydrogenase [NAD(+)], cytoplasmic (GPD1, Q5EA88); Phosphatidate cytidylyltransferase 2 (CDS2, A0JNC1); Dihydroxyacetone phosphate acyltransferase (GNPAT, A4IF87); CDP-diacylglycerol--glycerol-3-phosphate 3-phosphatidyltransferase, mitochondrial (PGS1, Q2KJ28); CRLS1 protein (CRLS1, A5PJS7); Protein tyrosine phosphatase, mitochondrial 1 (PTPMT1, Q2NKZ7); 1-acyl-sn-glycerol-3-phosphate acyltransferase delta (AGPAT4, Q5E9R2)

Metabolites:
CDP-DG(18:1(11Z)/18:0); CDP-DG(20:4(5Z,8Z,11Z,14Z)/20:4(5Z,8Z,11Z,14Z)); CL(18:1(11Z)/18:0/20:4(5Z,8Z,11Z,14Z)/20:4(5Z,8Z,11Z,14Z)); Coenzyme A; Cytidine monophosphate; Cytidine triphosphate; Dihydroxyacetone phosphate; Glycerol 3-phosphate; Hydrogen Ion; LPA(18:1(11Z)/0:0); NAD; NADH; PA(18:1(11Z)/18:0); PG(18:1(11Z)/18:0); PGP(18:1(11Z)/18:0); Phosphate; Pyrophosphate; Stearoyl-CoA; Water; cis-Vaccenoyl-CoA

References:
PMID 22409430, PMID 16305752, PMID 19393038